AGORA2 Enterococcus faecalis B2670: Purine synthesis
Organism: Enterococcus faecalis B2670
11 reactions and 12 genes.

1. adenylsuccinate lyase (ADSL1r), EC 4.3.2.2
   N6-(1,2-Dicarboxyethyl)-AMP <-> AMP + Fumarate  (cytosol)
   Genes: SOG_RS13890
   Rhea 16856; KEGG R01083; MetaNetX MNXR95493

2. adenylosuccinate lyase (ADSL2r), EC 4.3.2.2
   (S)-2-[5-Amino-1-(5-phospho-D-ribosyl)imidazole-4-carboxamido]succinate <-> 5-Amino-1-(5-Phospho-D-ribosyl)imidazole-4-carboxamide + Fumarate  (cytosol)
   Genes: SOG_RS13890
   MetaNetX MNXR95494

3. Phosphoribosylaminoimidazolecarboxamide Formyltransferase (AICART), EC 2.1.2.3
   10-Formyltetrahydrofolate + 5-Amino-1-(5-Phospho-D-ribosyl)imidazole-4-carboxamide <-> 5-Formamido-1-(5-phospho-D-ribosyl)imidazole-4-carboxamide + 5,6,7,8-Tetrahydrofolate  (cytosol)
   Genes: 1157387.3.1705_12.peg
   Rhea 22195; KEGG R04560; MetaNetX MNXR95639

4. IMP Cyclohydrolase (IMPC), EC 2.1.2.3, 3.5.4.10
   H2O + IMP <-> 5-Formamido-1-(5-phospho-D-ribosyl)imidazole-4-carboxamide  (cytosol)
   Genes: 1157387.3.1705_12.peg
   Rhea 18448; KEGG R01127; MetaNetX MNXR100783

5. Glutamine Phosphoribosyldiphosphate Amidotransferase (GLUPRT), EC 2.4.2.14
   L-glutamine + H2O + 5-Phospho-alpha-D-ribose 1-diphosphate -> L-glutamate + Diphosphate + 5-Phospho-beta-D-ribosylamine  (cytosol)
   Genes: 1157387.3.1708.peg
   Rhea 14908; KEGG R01072; MetaNetX MNXR100287

6. phosphoribosylglycinamide synthetase (PRAGS), EC 6.3.4.13
   ATP + Glycine + 5-Phospho-beta-D-ribosylamine -> ADP + N1-(5-Phospho-D-ribosyl)glycinamide + H+ + phosphate  (cytosol)
   Genes: 1157387.3.1704.peg
   MetaNetX MNXR69784

7. phosphoribosylglycinamide formyltransferase, irreversible (GARFTi), EC 2.1.2.2
   10-Formyltetrahydrofolate + N1-(5-Phospho-D-ribosyl)glycinamide -> N2-Formyl-N1-(5-phospho-D-ribosyl)glycinamide + H+ + 5,6,7,8-Tetrahydrofolate  (cytosol)
   Genes: 1157387.3.1706_3.peg
   MetaNetX MNXR2551

8. Phosphoribosylformylglycinamidine Synthase (PRFGS), EC 6.3.5.3
   ATP + N2-Formyl-N1-(5-phospho-D-ribosyl)glycinamide + L-glutamine + H2O -> ADP + 2-(Formamido)-N1-(5-phospho-D-ribosyl)acetamidine + L-glutamate + H+ + phosphate  (cytosol)
   Genes: 1157387.3.1709_5.peg or 1157387.3.1710_6.peg or 1157387.3.1711_7.peg
   MetaNetX MNXR103165

9. phosphoribosylaminoimidazole synthase (PRAIS), EC 6.3.3.1
   ATP + 2-(Formamido)-N1-(5-phospho-D-ribosyl)acetamidine -> ADP + 5-amino-1-(5-phospho-D-ribosyl)imidazole + 2 H+ + phosphate  (cytosol)
   Genes: 1157387.3.1707_8.peg
   MetaNetX MNXR103157

10. Phosphoribosylaminoimidazole carboxylase (AIRC4), EC 4.1.1.21
   5-amino-1-(5-phospho-D-ribosyl)imidazole + ATP + Bicarbonate -> 5-amino-1-(5-phospho-D-ribosyl)imidazole-4-carboxylate + ADP + H+ + phosphate  (cytosol)
   Genes: 1157387.3.1713_9.peg or 1157387.3.2202_15.peg
   MetaNetX MNXR79878

11. phosphoribosylaminoimidazolesuccinocarboxamide synthase (PRASCSi), EC 6.3.2.6
   5-amino-1-(5-phospho-D-ribosyl)imidazole-4-carboxylate + L-aspartate + ATP -> (S)-2-[5-Amino-1-(5-phospho-D-ribosyl)imidazole-4-carboxamido]succinate + ADP + H+ + phosphate  (cytosol)
   Genes: 1157387.3.1712_10.peg
   MetaNetX MNXR103158

Genes: SOG_RS13890, 1157387.3.1705_12.peg, 1157387.3.1713_9.peg, 1157387.3.2202_15.peg, 1157387.3.1706_3.peg, 1157387.3.1708.peg, 1157387.3.1704.peg, 1157387.3.1707_8.peg, 1157387.3.1712_10.peg, 1157387.3.1709_5.peg, 1157387.3.1710_6.peg, 1157387.3.1711_7.peg